Nicotinate and nicotinamide metabolism in Xanthomonas campestris pv. campestris (strain B100)
Subsystem of Path2Models BMID000000141117, a genome-scale metabolic model of Xanthomonas campestris pv. campestris (strain B100). It holds 21 reactions and 25 genes.
The model assigns no subsystems; reactions are grouped by the KEGG pathway of their KEGG reaction, so a group may be only a fragment of its pathway. Arrows are two-way because the pipeline did not curate directions.

- H(+) + hydrogen peroxide + Iminoaspartate <=> dioxygen + L-aspartate(1-) in the intracellular. L-aspartate:oxygen oxidoreductase (EC 1.4.3.16), encoded by MetaCyc_GHW4_2090_MONOMER.
- Iminoaspartate + glycerone phosphate <=> 2 H2O + quinolinate(2-) + phosphate in the intracellular. glycerone phosphate:iminosuccinate alkyltransferase (cyclizing) (EC 2.5.1.72), no gene assigned.
- 2 H(+) + 5-phosphoribosyl diphosphate + quinolinate(2-) <=> diphosphate(3-) + CO(2) + nicotinate beta-D-ribonucleotide in the intracellular. Nicotinate-nucleotide:pyrophosphate phosphoribosyltransferase (carboxylating) (EC 2.4.2.19), encoded by xccb100_1656 or MetaCyc_GHW4_1684_MONOMER.
- H2O + deamido-NAD(2-) <=> 2 H(+) + AMP + nicotinate beta-D-ribonucleotide in the intracellular. Deamino-NAD+ nucleotidohydrolase (EC 3.6.1.22, 3.6.1.9), encoded by xccb100_0517.
- nicotinate beta-D-ribonucleotide + H2O <=> beta-D-ribosylnicotinate + phosphate in the intracellular. Nicotinate D-ribonucleotide phosphohydrolase (EC 3.1.3.5), encoded by xccb100_2553 or xccb100_2713.
- H(+) + nicotinate beta-D-ribonucleotide + ATP <=> diphosphate(3-) + deamido-NAD(2-) in the intracellular. ATP:nicotinamide-nucleotide adenylyltransferase (EC 2.7.7.1, 2.7.7.18), encoded by xccb100_1544 or xccb100_0750 or MetaCyc_GHW4_1570_MONOMER.
- H2O + ATP + deamido-NAD(2-) + L-glutamine zwitterion <=> H(+) + diphosphate(3-) + AMP + NAD(+) + L-glutamate in the intracellular. Deamido-NAD+:L-glutamine amido-ligase (AMP-forming) (EC 6.3.1.5, 6.3.5.1), encoded by xccb100_1100 or MetaCyc_GHW4_1124_MONOMER.
- H2O + NAD(+) <=> 2 H(+) + AMP + beta-nicotinamide D-ribonucleotide in the intracellular. NAD+ phosphohydrolase (EC 3.6.1.22, 3.6.1.9, 6.5.1.2), encoded by xccb100_0517 or MetaCyc_GHW4_526_MONOMER.
- H(+) + ATP + beta-nicotinamide D-ribonucleotide <=> diphosphate(3-) + NAD(+) in the intracellular. ATP:nicotinamide-nucleotide adenylyltransferase (EC 2.7.7.1, 2.7.7.18), encoded by xccb100_1544 or xccb100_0750 or MetaCyc_GHW4_764_MONOMER.
- H(+) + NADP(+) + ADP <=> ATP + NAD(+) in the intracellular. ATP:NAD+ 2'-phosphotransferase (EC 2.7.1.23), encoded by xccb100_2714 or MetaCyc_GHW4_2774_MONOMER.
- H(+) + diphosphate(3-) + AMP + NAD(+) <=> NH4(+) + ATP + deamido-NAD(2-) in the intracellular. deamido-NAD+:ammonia ligase (AMP-forming) (EC 6.3.1.5, 6.3.5.1), encoded by xccb100_1100 or MetaCyc_GHW4_1124_MONOMER.
- H2O + nicotinamide <=> NH4(+) + nicotinate in the intracellular. Nicotinamide amidohydrolase (EC 3.5.1.19), encoded by MetaCyc_GHW4_320_MONOMER or MetaCyc_GHW4_3508_MONOMER.
- H(+) + nicotinate + 5-phosphoribosyl diphosphate <=> diphosphate(3-) + nicotinate beta-D-ribonucleotide in the intracellular. Nicotinate D-ribonucleotide:diphosphate phosphoribosyltransferase (EC 2.4.2.11), encoded by xccb100_0751 or xccb100_3674 or MetaCyc_GHW4_765_MONOMER or MetaCyc_GHW4_3759_MONOMER.
- H2O + beta-nicotinamide D-ribonucleotide <=> NH4(+) + nicotinate beta-D-ribonucleotide in the intracellular. Nicotinamide-D-ribonucleotide amidohydrolase (EC 3.5.1.42), encoded by MetaCyc_GHW4_2599_MONOMER.
- NADPH + NAD(+) <=> NADH(2-) + NADP(+) in the intracellular. NADPH:NAD+ oxidoreductase (EC 1.6.1.1, 1.6.1.2), encoded by xccb100_2714.
- H2O + NADP(+) <=> NAD(+) + phosphate in the intracellular. NADP+ 2'-phosphohydrolase (EC 3.1.3.-), encoded by MetaCyc_GHW4_4445_MONOMER.
- H2O + NAD(+) <=> H(+) + nicotinamide + ADP-D-ribose in the intracellular. NAD nucleosidase, mitochondrial (EC 3.2.2.5, 3.2.2.6, 3.5.1.-), no gene assigned.
- H(+) + nicotinamide + beta-D-ribose <=> beta-nicotinamide D-riboside + H2O in the intracellular. N-ribosylnicotinamide ribohydrolase (EC 3.2.2.1, 3.2.2.3), encoded by xccb100_0948.
- H2O + beta-nicotinamide D-ribonucleotide <=> beta-nicotinamide D-riboside + phosphate in the intracellular. Nicotinamide ribonucleotide phosphohydrolase (EC 3.1.3.5), encoded by xccb100_2553 or xccb100_2713 or MetaCyc_GHW4_2773_MONOMER.
- H(+) + beta-nicotinamide D-ribonucleotide + ADP <=> beta-nicotinamide D-riboside + ATP in the intracellular. ATP:N-ribosylnicotinamide 5'-phosphotransferase (EC 2.7.1.22), no gene assigned.
- H2O + beta-nicotinamide D-ribonucleotide <=> H(+) + nicotinamide + D-ribose 5-phosphate in the intracellular. Nicotinamide D-ribonucleotide phosphoribohydrolase (EC 3.2.2.14), no gene assigned.

Genes: xccb100_0517, xccb100_1656, MetaCyc_GHW4_1684_MONOMER, xccb100_2553, xccb100_2713, xccb100_1544, xccb100_0750, MetaCyc_GHW4_1570_MONOMER, xccb100_1100, MetaCyc_GHW4_1124_MONOMER, xccb100_0751, xccb100_3674, MetaCyc_GHW4_765_MONOMER, MetaCyc_GHW4_3759_MONOMER, MetaCyc_GHW4_526_MONOMER, MetaCyc_GHW4_764_MONOMER, MetaCyc_GHW4_2773_MONOMER, xccb100_0948, xccb100_2714, MetaCyc_GHW4_2774_MONOMER, MetaCyc_GHW4_2090_MONOMER, MetaCyc_GHW4_320_MONOMER, MetaCyc_GHW4_3508_MONOMER, MetaCyc_GHW4_4445_MONOMER, MetaCyc_GHW4_2599_MONOMER